The Consensus Genome-Scale Metabolic Model of Yeast (hongzhonglu/digital_cell_course): Starch and sucrose metabolism
Organism: Saccharomyces cerevisiae S288C
10 reactions and 27 genes.

1. 1,3-beta-glucan synthase, EC 2.4.1.34
   UDP-D-glucose [cytoplasm] => (1->3)-beta-D-glucan [cell envelope] + H+ [cytoplasm] + UDP [cytoplasm]
   Genes: (RHO1 [YPR165W] and FKS1 [YLR342W]) or (RHO1 [YPR165W] and GSC2 [YGR032W]) or (RHO1 [YPR165W] and FKS3 [YMR306W])
   Evidence: PMID 7649185
   Note: MetaNetX ID curated (PR #220)

2. 1,6-beta-glucan synthase
   UDP-D-glucose [cytoplasm] => (1->6)-beta-D-glucan [cell envelope] + H+ [cytoplasm] + UDP [cytoplasm]
   Genes: SKN1 [YGR143W] or KRE6 [YPR159W]
   Evidence: PMID 8321211

3. alpha,alpha-trehalose-phosphate synthase (UDP-forming), EC 2.4.1.15, 3.1.3.12
   D-glucose 6-phosphate + UDP-D-glucose => alpha,alpha-trehalose 6-phosphate + H+ + UDP  (cytoplasm)
   Genes: (TPS1 [YBR126C] and TPS2 [YDR074W] and TSL1 [YML100W]) or (TPS1 [YBR126C] and TPS2 [YDR074W] and TPS3 [YMR261C])
   Evidence: PMID 21623372
   Note: MetaNetX ID curated (PR #220)

4. trehalose-phosphatase, EC 2.4.1.15, 3.1.3.12
   alpha,alpha-trehalose 6-phosphate + H2O => phosphate + trehalose  (cytoplasm)
   Genes: (TPS1 [YBR126C] and TPS2 [YDR074W] and TSL1 [YML100W]) or (TPS1 [YBR126C] and TPS2 [YDR074W] and TPS3 [YMR261C])
   Evidence: PMID 21623372

5. alpha,alpha-trehalase, EC 3.2.1.28
   H2O + trehalose => 2 D-glucose  (cytoplasm)
   Genes: NTH1 [YDR001C]
   Evidence: PMID 8764988

6. alpha-glucosidase, EC 3.2.1.10, 3.2.1.20
   H2O + maltose => 2 D-glucose  (cytoplasm)
   Genes: MAL32 [YBR299W] or IMA1 [YGR287C] or MAL12 [YGR292W] or IMA3 [YIL172C] or IMA5 [YJL216C] or IMA4 [YJL221C]
   Note: MetaNetX ID curated (PR #220) | KEGG ID curated (PR #220) | alternative KEGG ID R06084 (PR #220)

7. exo-1,3-beta-glucan glucohydrase, EC 3.2.1.58, 3.2.1.6
   (1->3)-beta-D-glucan + H2O => D-glucose  (extracellular)
   Genes: EXG2 [YDR261C] or BGL2 [YGR282C] or EXG1 [YLR300W] or DSE4 [YNR067C] or SPR1 [YOR190W]
   Evidence: PMID 8458852

8. glycogen (starch) synthase, EC 2.4.1.11, 2.4.1.186
   UDP-D-glucose => glycogen + H+ + UDP  (cytoplasm)
   Genes: (GSY1 [YFR015C] and GLG2 [YJL137C]) or (GSY1 [YFR015C] and GLG1 [YKR058W]) or (GLG2 [YJL137C] and GSY2 [YLR258W]) or (GLG1 [YKR058W] and GSY2 [YLR258W])
   Evidence: PMID 8900126
   Note: MetaNetX ID curated (PR #220) | model.S(610,399) curated (PR #222)

9. sucrose hydrolyzing enzyme, EC 3.2.1.26
   H2O + sucrose => D-fructose + D-glucose  (extracellular)
   Genes: SUC2 [YIL162W]

10. alpha-glucosidase, EC 3.2.1.20
   H2O + 6-O-alpha-D-glucopyranosyl-D-fructofuranose => D-fructose + D-glucose  (cytoplasm)
   Note: added after the Biolog update (PR #149); sabiork:11700;6-O-alpha-D-glucopyranosyl-D-fructofuranose_C Source

Genes: RHO1, FKS1, GSC2, FKS3, SKN1, KRE6, NTH1, TPS1, TPS2, TSL1, TPS3, MAL32, IMA1, MAL12, IMA3, IMA5, IMA4, EXG2, BGL2, EXG1, DSE4, SPR1, GSY1, GLG2, GLG1, GSY2, SUC2